Fatty acid elongation in Bacillus vallismortis
Subsystem of 72361.9 (emmamglass/ProbioticsAndWomensHealth), a genome-scale metabolic model of Bacillus vallismortis. It holds 20 reactions and 7 genes.
The model file names no subsystems; reactions are grouped by the subsystem or pathway that their identifiers have in BiGG, VMH, KEGG or MetaCyc, so a group may be only a fragment of its pathway.
Gene identifiers with a prefix, such as dex:HWD60_13890, appear to be sequence matches in KEGG and can belong to other species.

1. (3S)-3-Hydroxyacyl-CoA hydro-lyase (rxn06216_c), EC 4.2.1.-, 4.2.1.134, 4.2.1.17
   (S)-3-Hydroxyacyl-CoA <=> trans-2-Enoyl-CoA + H2O  (cytosol)
   Genes: dex:HWD60_13890

2. 3-Hydroxyacyl-Coa Dehydrogenase (C16:0) (rxn34739_c), EC 1.1.1.211, 1.1.1.35
   3-Oxopalmitoyl-CoA + NADH + H+ <=> NAD + (S)-3-Hydroxyhexadecanoyl-CoA  (cytosol)
   Genes: bsl:A7A1_2502

3. Enoyl-Coa Hydratase (C16:0) (rxn34733_c), EC 4.2.1.17, 4.2.1.74
   (S)-3-Hydroxyhexadecanoyl-CoA <=> (2E)-Hexadecenoyl-CoA + H2O  (cytosol)
   Genes: dex:HWD60_13890 or bst:GYO_3101

4. 3-Hydroxyacyl-Coa Dehydrogenase (C10:0) (rxn34736_c), EC 1.1.1.211, 1.1.1.35
   3-Oxodecanoyl-CoA + NADH + H+ <=> NAD + (S)-Hydroxydecanoyl-CoA  (cytosol)
   Genes: bsl:A7A1_2502

5. Enoyl-Coa Hydratase (C10:0) (rxn34730_c), EC 4.2.1.17, 4.2.1.74
   (S)-Hydroxydecanoyl-CoA <=> (2E)-Decenoyl-CoA + H2O  (cytosol)
   Genes: dex:HWD60_13890 or bst:GYO_3101

6. 3-Hydroxyacyl-Coa Dehydrogenase (C12:0) (rxn34737_c), EC 1.1.1.211, 1.1.1.35
   3-Oxododecanoyl-CoA + NADH + H+ <=> NAD + (S)-3-Hydroxydodecanoyl-CoA  (cytosol)
   Genes: bsl:A7A1_2502

7. Enoyl-Coa Hydratase (C12:0) (rxn34731_c), EC 4.2.1.17, 4.2.1.74
   (S)-3-Hydroxydodecanoyl-CoA <=> (2E)-Dodecenoyl-CoA + H2O  (cytosol)
   Genes: dex:HWD60_13890 or bst:GYO_3101

8. 3-Hydroxyacyl-Coa Dehydrogenase (C14:0) (rxn34738_c), EC 1.1.1.211, 1.1.1.35
   3-Oxotetradecanoyl-CoA + NADH + H+ <=> NAD + (S)-3-Hydroxytetradecanoyl-CoA  (cytosol)
   Genes: bsl:A7A1_2502

9. Enoyl-Coa Hydratase (C14:0) (rxn34732_c), EC 4.2.1.17, 4.2.1.74
   (S)-3-Hydroxytetradecanoyl-CoA <=> (2E)-Tetradecenoyl-CoA + H2O  (cytosol)
   Genes: dex:HWD60_13890 or bst:GYO_3101

10. 3-ketoacyl-CoA thiolase (rxn19982_c), EC 2.3.1.16
   CoA + 3-Oxododecanoyl-CoA <=> Decanoyl-CoA + Acetyl-CoA  (cytosol)
   Genes: bst:GYO_3585

11. Acetyl-Coa C-Acyltransferase, Putative / 3-Ketoacyl-Coa Thiolase, Putative (rxn19980_c), EC 2.3.1.16, 2.3.1.9
   Acetyl-CoA + Butyryl-CoA <=> CoA + 3-Oxohexanoyl-CoA  (cytosol)
   Genes: bst:GYO_2662 or bst:GYO_3585

12. 3-Hydroxyacyl-Coa Dehydrogenase (C6:0) (rxn34734_c), EC 1.1.1.211, 1.1.1.35
   3-Oxohexanoyl-CoA + NADH + H+ <=> NAD + (S)-Hydroxyhexanoyl-CoA  (cytosol)
   Genes: bsl:A7A1_2502

13. Enoyl-Coa Hydratase (C6:0) (rxn34728_c), EC 4.2.1.-, 4.2.1.17, 4.2.1.74
   (S)-Hydroxyhexanoyl-CoA <=> H2O + (2E)-Hexenoyl-CoA  (cytosol)
   Genes: dex:HWD60_13890

14. 3-ketoacyl-CoA thiolase (rxn19979_c), EC 2.3.1.155, 2.3.1.16
   CoA + 3-Oxopalmitoyl-CoA <=> Myristoyl-CoA + Acetyl-CoA  (cytosol)
   Genes: bst:GYO_3585

15. Acetyl-Coa C-Acyltransferase, Putative / 3-Ketoacyl-Coa Thiolase, Putative (rxn19989_c), EC 2.3.1.16
   Acetyl-CoA + Hexanoyl-CoA <=> CoA + 3-Oxooctanoyl-CoA  (cytosol)
   Genes: bst:GYO_3585

16. 3-Hydroxyacyl-Coa Dehydrogenase (C8:0) (rxn34735_c), EC 1.1.1.211, 1.1.1.35
   3-Oxooctanoyl-CoA + NADH + H+ <=> NAD + (S)-Hydroxyoctanoyl-CoA  (cytosol)
   Genes: bsl:A7A1_2502

17. Enoyl-Coa Hydratase (C8:0) (rxn34729_c), EC 4.2.1.17, 4.2.1.74
   (S)-Hydroxyoctanoyl-CoA <=> (2E)-Octenoyl-CoA + H2O  (cytosol)
   Genes: dex:HWD60_13890 or bst:GYO_3101

18. 3-ketoacyl-CoA thiolase (rxn19986_c), EC 2.3.1.16
   CoA + 3-Oxotetradecanoyl-CoA <=> Lauroyl-CoA + Acetyl-CoA  (cytosol)
   Genes: bst:GYO_3585

19. 3-ketoacyl-CoA thiolase (rxn19988_c), EC 2.3.1.16
   CoA + 3-Oxodecanoyl-CoA <=> Octanoyl-CoA + Acetyl-CoA  (cytosol)
   Genes: bst:GYO_3585

20. Palmitoyl-Coa Deacylase (rxn20503_c), EC 3.1.2.2, 3.1.2.22
   H2O + Palmitoyl-CoA => CoA + H+ + Palmitate  (cytosol)
   Genes: vbs:EGM51_12240 or hhg:XM38_001320

Genes: dex:HWD60_13890, bst:GYO_3101, bsl:A7A1_2502, bst:GYO_2662, bst:GYO_3585, vbs:EGM51_12240, hhg:XM38_001320